One subsystem of EMBL GEMs Rickettsiella grylli, a genome-scale metabolic model of Rickettsiella grylli: 15 reactions and 13 genes.
The model file names no subsystems; reactions are grouped by the subsystem or pathway that their identifiers have in BiGG, VMH, KEGG or MetaCyc, so a group may be only a fragment of its pathway.

- ATP + Aminoimidazole-riboside -> ADP + 5-amino-1-(5-phospho-D-ribosyl)imidazole + H+ in the cytosol. Aminoimidazole riboside kinase, no gene assigned.
- L-Aspartate + Carbamoyl phosphate -> N-Carbamoyl-L-aspartate + H+ + Phosphate in the cytosol. Aspartate carbamoyltransferase (EC 2.1.3.2), encoded by WP_006035265.1 or WP_040615051.1 or (WP_006034998.1 and WP_006035265.1).
- (S)-Dihydroorotate + H2O <-> N-Carbamoyl-L-aspartate + H+ in the cytosol. Dihydroorotase (EC 3.5.2.3), encoded by WP_006035530.1 or WP_040615051.1.
- ATP + L-Glutamine + H2O + UTP -> ADP + CTP + L-Glutamate + 2 H+ + Phosphate in the cytosol. CTP synthase (glutamine) (EC 6.3.4.2), encoded by WP_006034780.1.
- (S)-Dihydroorotate + O2 -> Hydrogen peroxide + Orotate in the cytosol. Dihydoorotic acid dehydrogenase  irreversible (EC 1.3.99.11), encoded by WP_006034830.1.
- Orotidine 5'-phosphate + Diphosphate <-> Orotate + 5-Phospho-alpha-D-ribose 1-diphosphate in the cytosol. Orotate phosphoribosyltransferase (EC 2.4.2.10), encoded by WP_006035135.1.
- H+ + Orotidine 5'-phosphate -> CO2 + UMP in the cytosol. Orotidine-5'-phosphate decarboxylase (EC 4.1.1.23), encoded by WP_006035135.1.
- 5-amino-1-(5-phospho-D-ribosyl)imidazole-4-carboxylate + L-Aspartate + ATP -> (S)-2-[5-Amino-1-(5-phospho-D-ribosyl)imidazole-4-carboxamido]succinate + ADP + H+ + Phosphate in the cytosol. Phosphoribosylaminoimidazolesuccinocarboxamide synthase (EC 6.3.2.6), no gene assigned.
- (S)-2-[5-Amino-1-(5-phospho-D-ribosyl)imidazole-4-carboxamido]succinate <-> 5-Amino-1-(5-Phospho-D-ribosyl)imidazole-4-carboxamide + Fumarate in the cytosol. Adenylosuccinate lyase (EC 4.3.2.2), encoded by WP_006035407.1.
- N6-(1,2-Dicarboxyethyl)-AMP <-> AMP + Fumarate in the cytosol. Adenylsuccinate lyase (EC 4.3.2.2), encoded by WP_006035407.1.
- L-Aspartate + GTP + IMP -> N6-(1,2-Dicarboxyethyl)-AMP + GDP + 2 H+ + Phosphate in the cytosol. Adenylosuccinate synthase (EC 6.3.4.4), encoded by WP_006035677.1.
- GMP + 2 H+ + NADPH -> IMP + NADP+ + Ammonium in the cytosol. GMP reductase (EC 1.7.1.7), encoded by WP_006035221.1.
- H2O + IMP <-> 5-Formamido-1-(5-phospho-D-ribosyl)imidazole-4-carboxamide in the cytosol. IMP cyclohydrolase (EC 3.5.4.10), no gene assigned.
- H2O + IMP + NAD+ -> H+ + NADH + Xanthosine 5'-phosphate in the cytosol. IMP dehydrogenase (EC 1.1.1.205), encoded by WP_006035072.1 or WP_040615049.1.
- ATP + L-Glutamine + H2O + Xanthosine 5'-phosphate -> AMP + L-Glutamate + GMP + 2 H+ + Diphosphate in the cytosol. GMP synthase (EC 6.3.5.2), encoded by WP_006035525.1.

Genes: WP_006035407.1, WP_006035677.1, WP_006035265.1, WP_040615051.1, WP_006034998.1, WP_006034780.1, WP_006034830.1, WP_006035530.1, WP_006035221.1, WP_006035525.1, WP_006035072.1, WP_040615049.1, WP_006035135.1

Subsystem: Purine and Pyrimidine Biosynthesis